# Metabolic pathways - Methylobacterium sp. DM1 (part 2 of 8)
KEGG pathway metd01100
Organism: Methylobacterium sp. DM1 (Prokaryotes > Bacteria > Alphaproteobacteria > Methylobacterium)
Derived from the reference map by orthology, which does not show that the pathway is active here.
Only part of this genome's gene assignments is listed here.

Formaldehyde assimilation, serine pathway (module M00346, complete in this genome):
8) (S)-Malate <=> L-Malyl-CoA. ATP + (S)-Malate + CoA <=> ADP + Orthophosphate + L-Malyl-CoA (R01256, EC 6.2.1.9). Catalysed by malate-CoA ligase subunit alpha: C0214_10370; malate-CoA ligase subunit beta: C0214_10365.
9) L-Malyl-CoA <=> Glyoxylate. L-Malyl-CoA <=> Acetyl-CoA + Glyoxylate (R00473, EC 4.1.3.24). Catalysed by malyl-CoA/(S)-citramalyl-CoA lyase: C0214_10380, C0214_21595.
10) Glyoxylate <=> Glycine. Reaction R00588 (C0214_10345, C0214_23050), as in step 2 of module M00346.

Methionine biosynthesis, aspartate => homoserine => methionine (module M00017, complete in this genome):
1) L-Aspartate <=> 4-Phospho-L-aspartate. Reaction R00480 (C0214_04115), as in step 1 of module M00016.
2) 4-Phospho-L-aspartate <=> L-Aspartate 4-semialdehyde. Reaction R02291 (C0214_15165), as in step 2 of module M00016.
3) L-Aspartate 4-semialdehyde <=> L-Homoserine. L-Homoserine + NAD+ <=> L-Aspartate 4-semialdehyde + NADH + H+ (R01773, EC 1.1.1.3). Catalysed by homoserine dehydrogenase: C0214_11220. Alternatively: L-Homoserine + NADP+ <=> L-Aspartate 4-semialdehyde + NADPH + H+ (R01775, EC 1.1.1.3). Catalysed by homoserine dehydrogenase: C0214_11220.
4) L-Homoserine <=> O-Succinyl-L-homoserine. Succinyl-CoA + L-Homoserine <=> CoA + O-Succinyl-L-homoserine (R01777, EC 2.3.1.46). Catalysed by homoserine O-acetyltransferase/O-succinyltransferase: C0214_08660, C0214_18530, C0214_22350.
5) O-Succinyl-L-homoserine <=> L-Cystathionine. O-Succinyl-L-homoserine + L-Cysteine <=> L-Cystathionine + Succinate (R03260, EC 2.5.1.48). Catalysed by cystathionine gamma-synthase: C0214_15910.
6) From the product of step 3: L-Homoserine <=> O-Phospho-L-homoserine. ATP + L-Homoserine <=> ADP + O-Phospho-L-homoserine (R01771, EC 2.7.1.39). Catalysed by homoserine kinase type II: thrB (C0214_14620).
7) O-Phospho-L-homoserine <=> L-Cystathionine. Reaction R13363.
8) L-Cystathionine <=> L-Homocysteine. L-Cystathionine + H2O <=> L-Homocysteine + Ammonia + Pyruvate (R01286, EC 4.4.1.13). Catalysed by cysteine-S-conjugate beta-lyase: metC (C0214_23340).
9) L-Homocysteine <=> L-Methionine. 5-Methyltetrahydrofolate + L-Homocysteine <=> Tetrahydrofolate + L-Methionine (R00946, EC 2.1.1.13). Catalysed by 5-methyltetrahydrofolate--homocysteine methyltransferase: C0214_09835.

Gluconeogenesis, oxaloacetate => fructose-6P (module M00003, complete in this genome):
1) Oxaloacetate <=> Phosphoenolpyruvate. ATP + Oxaloacetate <=> ADP + Phosphoenolpyruvate + CO2 (R00341, EC 4.1.1.49). Catalysed by phosphoenolpyruvate carboxykinase (ATP): C0214_09635.
2) Phosphoenolpyruvate <=> 2-Phospho-D-glycerate. Reaction R00658 (C0214_15585), as in step 5 of module M00346.
3) 2-Phospho-D-glycerate <=> 3-Phospho-D-glycerate (R01518, EC 5.4.2.11). Catalysed by 2,3-bisphosphoglycerate-dependent phosphoglycerate mutase: C0214_05685, C0214_14180.
4) 3-Phospho-D-glycerate <=> 3-Phospho-D-glyceroyl phosphate. ATP + 3-Phospho-D-glycerate <=> ADP + 3-Phospho-D-glyceroyl phosphate (R01512, EC 2.7.2.3). Catalysed by phosphoglycerate kinase: pgk (C0214_13280).
5) 3-Phospho-D-glyceroyl phosphate <=> D-Glyceraldehyde 3-phosphate. D-Glyceraldehyde 3-phosphate + Orthophosphate + NAD+ <=> 3-Phospho-D-glyceroyl phosphate + NADH + H+ (R01061, EC 1.2.1.12). Catalysed by glyceraldehyde 3-phosphate dehydrogenase (phosphorylating): gap (C0214_13270).
6) D-Glyceraldehyde 3-phosphate <=> Glycerone phosphate (R01015, EC 5.3.1.1). Catalysed by triosephosphate isomerase (TIM): C0214_25610.
7) Glycerone phosphate + D-Glyceraldehyde 3-phosphate <=> D-Fructose 1,6-bisphosphate. D-Fructose 1,6-bisphosphate <=> Glycerone phosphate + D-Glyceraldehyde 3-phosphate (R01068, EC 4.1.2.13). Catalysed by fructose-bisphosphate aldolase, class II: C0214_13285.
8) D-Fructose 1,6-bisphosphate <=> D-Fructose 6-phosphate. D-Fructose 1,6-bisphosphate + H2O <=> D-Fructose 6-phosphate + Orthophosphate (R00762, EC 3.1.3.11). Catalysed by fructose-1,6-bisphosphatase I: C0214_04220; fructose-1,6-bisphosphatase II / sedoheptulose-1,7-bisphosphatase: glpX (C0214_11215).

PreQ1 biosynthesis, GTP => 7-Aminomethyl-7-deazaguanine (module M00988, complete in this genome):
1) GTP <=> Formamidopyrimidine nucleoside triphosphate. GTP + H2O <=> Formamidopyrimidine nucleoside triphosphate (R00428, EC 3.5.4.16). Catalysed by GTP cyclohydrolase IA: folE (C0214_12765).
2) Formamidopyrimidine nucleoside triphosphate <=> 2,5-Diaminopyrimidine nucleoside triphosphate. Formamidopyrimidine nucleoside triphosphate + H2O <=> 2,5-Diaminopyrimidine nucleoside triphosphate + Formate (R05046, EC 3.5.4.16). Catalysed by GTP cyclohydrolase IA: folE.
3) 2,5-Diaminopyrimidine nucleoside triphosphate <=> 2,5-Diamino-6-(5'-triphosphoryl-3',4'-trihydroxy-2'-oxopentyl)-amino-4-oxopyrimidine (R05048, EC 3.5.4.16). Catalysed by GTP cyclohydrolase IA: folE.
4) 2,5-Diamino-6-(5'-triphosphoryl-3',4'-trihydroxy-2'-oxopentyl)-amino-4-oxopyrimidine <=> 7,8-Dihydroneopterin 3'-triphosphate. 7,8-Dihydroneopterin 3'-triphosphate + H2O <=> 2,5-Diamino-6-(5'-triphosphoryl-3',4'-trihydroxy-2'-oxopentyl)-amino-4-oxopyrimidine (R04639, EC 3.5.4.16). Catalysed by GTP cyclohydrolase IA: folE.
5) 7,8-Dihydroneopterin 3'-triphosphate <=> 6-Carboxy-5,6,7,8-tetrahydropterin. 7,8-Dihydroneopterin 3'-triphosphate + H2O <=> 6-Carboxy-5,6,7,8-tetrahydropterin + Acetaldehyde + Triphosphate (R09959, EC 4.1.2.50). Catalysed by 6-pyruvoyltetrahydropterin/6-carboxytetrahydropterin synthase: queD (C0214_05220).
6) 6-Carboxy-5,6,7,8-tetrahydropterin <=> 7-Carboxy-7-carbaguanine. 6-Carboxy-5,6,7,8-tetrahydropterin <=> 7-Carboxy-7-carbaguanine + Ammonia (R10002, EC 4.3.99.3). Catalysed by 7-carboxy-7-deazaguanine synthase: queE (C0214_05250).
7) 7-Carboxy-7-carbaguanine <=> 7-Cyano-7-carbaguanine. 2 ATP + Ammonia + 7-Carboxy-7-carbaguanine <=> 2 AMP + 2 Diphosphate + 7-Cyano-7-carbaguanine (R09978, EC 6.3.4.20). Catalysed by 7-cyano-7-deazaguanine synthase: queC (C0214_05215).
8) 7-Cyano-7-carbaguanine <=> 7-Aminomethyl-7-carbaguanine. 7-Aminomethyl-7-carbaguanine + 2 NADP+ <=> 7-Cyano-7-carbaguanine + 2 NADPH + 2 H+ (R07605, EC 1.7.1.13). Catalysed by 7-cyano-7-deazaguanine reductase: C0214_15580.

Shikimate pathway, phosphoenolpyruvate + erythrose-4P => chorismate (module M00022, complete in this genome):
1) Phosphoenolpyruvate + D-Erythrose 4-phosphate <=> 2-Dehydro-3-deoxy-D-arabino-heptonate 7-phosphate. Phosphoenolpyruvate + D-Erythrose 4-phosphate + H2O <=> 2-Dehydro-3-deoxy-D-arabino-heptonate 7-phosphate + Orthophosphate (R01826, EC 2.5.1.54). Catalysed by 3-deoxy-7-phosphoheptulonate synthase: C0214_11370.
2) 2-Dehydro-3-deoxy-D-arabino-heptonate 7-phosphate <=> 3-Dehydroquinate. 2-Dehydro-3-deoxy-D-arabino-heptonate 7-phosphate <=> 3-Dehydroquinate + Orthophosphate (R03083, EC 4.2.3.4). Catalysed by shikimate kinase / 3-dehydroquinate synthase: C0214_09625.
3) 3-Dehydroquinate <=> 3-Dehydroshikimate. 3-Dehydroquinate <=> 3-Dehydroshikimate + H2O (R03084, EC 4.2.1.10). Catalysed by 3-dehydroquinate dehydratase II: aroQ (C0214_04750).
4) 3-Dehydroshikimate <=> Shikimate. Shikimate + NADP+ <=> 3-Dehydroshikimate + NADPH + H+ (R02413, EC 1.1.1.25). Catalysed by shikimate dehydrogenase: C0214_08415.
5) Shikimate <=> Shikimate 3-phosphate. ATP + Shikimate <=> ADP + Shikimate 3-phosphate (R02412, EC 2.7.1.71). Catalysed by shikimate kinase / 3-dehydroquinate synthase: C0214_09625.
6) Shikimate 3-phosphate <=> 5-O-(1-Carboxyvinyl)-3-phosphoshikimate. Phosphoenolpyruvate + Shikimate 3-phosphate <=> Orthophosphate + 5-O-(1-Carboxyvinyl)-3-phosphoshikimate (R03460, EC 2.5.1.19). Catalysed by 3-phosphoshikimate 1-carboxyvinyltransferase: aroA (C0214_12025).
7) 5-O-(1-Carboxyvinyl)-3-phosphoshikimate <=> Chorismate. 5-O-(1-Carboxyvinyl)-3-phosphoshikimate <=> Chorismate + Orthophosphate (R01714, EC 4.2.3.5). Catalysed by chorismate synthase: C0214_16555.

Betaine degradation, bacteria, betaine => pyruvate (module M00975, complete in this genome):
1) Betaine <=> N,N-Dimethylglycine. Betaine + NADH + H+ + Oxygen <=> N,N-Dimethylglycine + NAD+ + Formaldehyde + H2O (R13016, EC 1.14.13.251). Catalysed by glycine betaine monooxygenase A: C0214_20865; glycine betaine monooxygenase B: C0214_20860.
2) N,N-Dimethylglycine <=> Sarcosine. N,N-Dimethylglycine + 2 Oxidized ferredoxin + H2O <=> Sarcosine + Formaldehyde + 2 Reduced ferredoxin + 2 H+ (R13028, EC 1.5.7.3). Catalysed by N,N-dimethylglycine/sarcosine dehydrogenase: C0214_20855; N,N-dimethylglycine/sarcosine dehydrogenase ferredoxin subunit: C0214_20850.
3) Sarcosine <=> Glycine. Sarcosine + H2O + Oxygen <=> Glycine + Formaldehyde + Hydrogen peroxide (R00610, EC 1.5.3.1). Catalysed by sarcosine oxidase, subunit alpha: C0214_20815; sarcosine oxidase, subunit beta: C0214_20805; sarcosine oxidase, subunit delta: C0214_20810; sarcosine oxidase, subunit gamma: C0214_20820. Alternatively: Sarcosine + Tetrahydrofolate + Oxygen <=> Glycine + 5,10-Methylenetetrahydrofolate + Hydrogen peroxide (R12967, EC 1.5.3.24). Catalysed by sarcosine oxidase, subunit alpha: C0214_20815; sarcosine oxidase, subunit beta: C0214_20805; sarcosine oxidase, subunit delta: C0214_20810; sarcosine oxidase, subunit gamma: C0214_20820. Alternatively: Sarcosine + 2 Oxidized ferredoxin + H2O <=> Glycine + Formaldehyde + 2 Reduced ferredoxin + 2 H+ (R13029, EC 1.5.7.3). Catalysed by N,N-dimethylglycine/sarcosine dehydrogenase: C0214_20855; N,N-dimethylglycine/sarcosine dehydrogenase ferredoxin subunit: C0214_20850.
4) Glycine <=> L-Serine. Reaction R00945 (glyA), as in step 1 of module M00346.
5) L-Serine <=> Pyruvate. L-Serine <=> Pyruvate + Ammonia (R00220, EC 4.3.1.17, 4.3.1.19). Catalysed by L-serine dehydratase: C0214_20825; threonine dehydratase: ilvA (C0214_16775).

UDP-MurNAc biosynthesis, Fru-6P => UDP-MurNAc (module M00995, complete in this genome):
1) D-Fructose 6-phosphate <=> D-Glucosamine 6-phosphate. L-Glutamine + D-Fructose 6-phosphate <=> L-Glutamate + D-Glucosamine 6-phosphate (R00768, EC 2.6.1.16). Catalysed by glutamine---fructose-6-phosphate transaminase (isomerizing): glmS (C0214_22800), C0214_23690.
2) D-Glucosamine 6-phosphate <=> alpha-D-Glucosamine 1-phosphate. alpha-D-Glucosamine 1-phosphate <=> D-Glucosamine 6-phosphate (R02060, EC 5.4.2.10). Catalysed by phosphoglucosamine mutase: C0214_26465.
3) alpha-D-Glucosamine 1-phosphate <=> N-Acetyl-alpha-D-glucosamine 1-phosphate. Acetyl-CoA + alpha-D-Glucosamine 1-phosphate <=> CoA + N-Acetyl-alpha-D-glucosamine 1-phosphate (R05332, EC 2.3.1.157). Catalysed by bifunctional UDP-N-acetylglucosamine pyrophosphorylase / glucosamine-1-phosphate N-acetyltransferase: glmU (C0214_22795).
4) N-Acetyl-alpha-D-glucosamine 1-phosphate <=> UDP-N-acetyl-alpha-D-glucosamine. UTP + N-Acetyl-alpha-D-glucosamine 1-phosphate <=> Diphosphate + UDP-N-acetyl-alpha-D-glucosamine (R00416, EC 2.7.7.23). Catalysed by bifunctional UDP-N-acetylglucosamine pyrophosphorylase / glucosamine-1-phosphate N-acetyltransferase: glmU.
5) UDP-N-acetyl-alpha-D-glucosamine <=> UDP-N-acetyl-3-(1-carboxyvinyl)-D-glucosamine. Phosphoenolpyruvate + UDP-N-acetyl-alpha-D-glucosamine <=> UDP-N-acetyl-3-(1-carboxyvinyl)-D-glucosamine + Orthophosphate (R00660, EC 2.5.1.7). Catalysed by UDP-N-acetylglucosamine 1-carboxyvinyltransferase: murA (C0214_11325).
6) UDP-N-acetyl-3-(1-carboxyvinyl)-D-glucosamine <=> UDP-N-acetylmuramate. UDP-N-acetylmuramate + NAD+ <=> UDP-N-acetyl-3-(1-carboxyvinyl)-D-glucosamine + NADH + H+ (R03191, EC 1.3.1.98). Catalysed by UDP-N-acetylmuramate dehydrogenase: C0214_16310. Alternatively: UDP-N-acetylmuramate + NADP+ <=> UDP-N-acetyl-3-(1-carboxyvinyl)-D-glucosamine + NADPH + H+ (R03192, EC 1.3.1.98). Catalysed by UDP-N-acetylmuramate dehydrogenase: C0214_16310.

Tryptophan biosynthesis, chorismate => tryptophan (module M00023, complete in this genome):
1) Chorismate <=> Anthranilate. Chorismate + Ammonia <=> Anthranilate + Pyruvate + H2O (R00985, EC 4.1.3.27). Catalysed by anthranilate synthase component I: trpE (C0214_25620); anthranilate synthase component II: C0214_25625. Alternatively: Chorismate + L-Glutamine <=> Anthranilate + Pyruvate + L-Glutamate (R00986, EC 4.1.3.27). Catalysed by anthranilate synthase component I: trpE; anthranilate synthase component II: C0214_25625.
2) Anthranilate <=> N-(5-Phospho-D-ribosyl)anthranilate. N-(5-Phospho-D-ribosyl)anthranilate + Diphosphate <=> Anthranilate + 5-Phospho-alpha-D-ribose 1-diphosphate (R01073, EC 2.4.2.18). Catalysed by anthranilate phosphoribosyltransferase: trpD (C0214_25630).
3) N-(5-Phospho-D-ribosyl)anthranilate <=> 1-(2-Carboxyphenylamino)-1-deoxy-D-ribulose 5-phosphate (R03509, EC 5.3.1.24). Catalysed by phosphoribosylanthranilate isomerase: C0214_00520.
4) 1-(2-Carboxyphenylamino)-1-deoxy-D-ribulose 5-phosphate <=> Indoleglycerol phosphate. 1-(2-Carboxyphenylamino)-1-deoxy-D-ribulose 5-phosphate <=> Indoleglycerol phosphate + CO2 + H2O (R03508, EC 4.1.1.48). Catalysed by indole-3-glycerol phosphate synthase: C0214_25635.
5) Indoleglycerol phosphate <=> L-Tryptophan. L-Serine + Indoleglycerol phosphate <=> L-Tryptophan + D-Glyceraldehyde 3-phosphate + H2O (R02722, EC 4.2.1.20). Catalysed by tryptophan synthase alpha chain: C0214_24510; tryptophan synthase beta chain: trpB (C0214_00515).

Ornithine biosynthesis, glutamate => ornithine (module M00028, complete in this genome):
1) L-Glutamate <=> N-Acetyl-L-glutamate. Acetyl-CoA + L-Glutamate <=> CoA + N-Acetyl-L-glutamate (R00259, EC 2.3.1.1). Catalysed by glutamate N-acetyltransferase / amino-acid N-acetyltransferase: C0214_01385.
2) N-Acetyl-L-glutamate <=> N-Acetyl-L-glutamate 5-phosphate. ATP + N-Acetyl-L-glutamate <=> ADP + N-Acetyl-L-glutamate 5-phosphate (R02649, EC 2.7.2.8). Catalysed by acetylglutamate kinase: argB (C0214_13140).
3) N-Acetyl-L-glutamate 5-phosphate <=> N-Acetyl-L-glutamate 5-semialdehyde. N-Acetyl-L-glutamate 5-semialdehyde + Orthophosphate + NADP+ <=> N-Acetyl-L-glutamate 5-phosphate + NADPH + H+ (R03443, EC 1.2.1.38). Catalysed by N-acetyl-gamma-glutamyl-phosphate reductase: argC (C0214_24660).
4) N-Acetyl-L-glutamate 5-semialdehyde <=> N-Acetylornithine. N-Acetylornithine + 2-Oxoglutarate <=> N-Acetyl-L-glutamate 5-semialdehyde + L-Glutamate (R02283, EC 2.6.1.11). Catalysed by acetylornithine/N-succinyldiaminopimelate aminotransferase: C0214_22390.
5) N-Acetylornithine <=> L-Ornithine. N-Acetylornithine + H2O <=> Acetate + L-Ornithine (R00669, EC 3.5.1.16). Catalysed by acetylornithine deacetylase: argE (C0214_01575). Alternatively: N-Acetylornithine + L-Glutamate <=> L-Ornithine + N-Acetyl-L-glutamate (R02282, EC 2.3.1.35). Catalysed by glutamate N-acetyltransferase / amino-acid N-acetyltransferase: C0214_01385.

Lycopene biosynthesis, geranylgeranyl-PP => lycopene (module M00097, complete in this genome):
1) Geranylgeranyl diphosphate <=> Prephytoene diphosphate. 2 Geranylgeranyl diphosphate <=> Diphosphate + Prephytoene diphosphate (R02065, EC 2.5.1.32). Catalysed by 15-cis-phytoene synthase: C0214_16675, C0214_23200.
2) Prephytoene diphosphate <=> 15-cis-Phytoene. Prephytoene diphosphate <=> Diphosphate + 15-cis-Phytoene (R04218, EC 2.5.1.32). Catalysed by 15-cis-phytoene synthase: C0214_16675, C0214_23200.
3) 15-cis-Phytoene <=> 15,9'-dicis-Phytofluene. Reaction R09653.
4) 15,9'-dicis-Phytofluene <=> 9,15,9'-tricis-zeta-Carotene. Reaction R09654.
5) 9,15,9'-tricis-zeta-Carotene <=> 9,9'-dicis-zeta-Carotene. Reaction R09655.
6) 9,9'-dicis-zeta-Carotene <=> 7,9,9'-tricis-Neurosporene. Reaction R09656.
7) 7,9,9'-tricis-Neurosporene <=> 7,9,7',9'-tetracis-Lycopene. Reaction R09658.
8) 7,9,7',9'-tetracis-Lycopene <=> Lycopene. Reaction R07512.
9) From the product of step 2: 15-cis-Phytoene <=> all-trans-Phytofluene. 15-cis-Phytoene + Acceptor <=> all-trans-Phytofluene + Reduced acceptor (R09692, EC 1.3.99.28, 1.3.99.29, 1.3.99.31). Catalysed by phytoene desaturase: C0214_16670, C0214_18850.
10) all-trans-Phytofluene <=> all-trans-zeta-Carotene. all-trans-Phytofluene + Acceptor <=> all-trans-zeta-Carotene + Reduced acceptor (R04787, EC 1.3.99.28, 1.3.99.29, 1.3.99.31). Catalysed by phytoene desaturase: C0214_16670, C0214_18850.
11) all-trans-zeta-Carotene <=> all-trans-Neurosporene. all-trans-zeta-Carotene + Reduced acceptor + Oxygen <=> all-trans-Neurosporene + 2 H2O + Acceptor (R04798, EC 1.3.99.26, 1.3.99.28, 1.3.99.31). Catalysed by phytoene desaturase: C0214_16670, C0214_18850.
12) all-trans-Neurosporene <=> Lycopene. all-trans-Neurosporene + Reduced acceptor + Oxygen <=> Lycopene + Acceptor + 2 H2O (R04800, EC 1.3.99.26, 1.3.99.31). Catalysed by phytoene desaturase: C0214_16670, C0214_18850.

Adenine ribonucleotide degradation, AMP => Urate (module M00958, complete in this genome):
1) AMP <=> IMP. Reaction R00181.
2) IMP <=> Inosine. IMP + H2O <=> Inosine + Orthophosphate (R01126, EC 3.1.3.5). Catalysed by 5'/3'-nucleotidase: C0214_23240; 5'-nucleotidase / UDP-sugar diphosphatase: C0214_08340.
3) From the substrate of step 1: AMP <=> Adenosine. AMP + H2O <=> Adenosine + Orthophosphate (R00183, EC 3.1.3.5). Catalysed by 5'/3'-nucleotidase: C0214_23240; 5'-nucleotidase / UDP-sugar diphosphatase: C0214_08340.
4) Adenosine <=> Inosine. Adenosine + H2O <=> Inosine + Ammonia (R01560, EC 3.5.4.4). Catalysed by purine-nucleoside/S-methyl-5'-thioadenosine phosphorylase / adenosine deaminase: pgeF (C0214_16050).
5) Inosine <=> Hypoxanthine. Inosine + Orthophosphate <=> Hypoxanthine + alpha-D-Ribose 1-phosphate (R01863, EC 2.4.2.1). Catalysed by purine-nucleoside phosphorylase: C0214_16415; purine-nucleoside/S-methyl-5'-thioadenosine phosphorylase / adenosine deaminase: pgeF.
6) Hypoxanthine <=> Xanthine. Hypoxanthine + NAD+ + H2O <=> Xanthine + NADH + H+ (R01768, EC 1.17.1.4). Catalysed by xanthine dehydrogenase YagR molybdenum-binding subunit: C0214_03505, C0214_05765, C0214_05825, C0214_06985, C0214_15700, C0214_20685; xanthine dehydrogenase YagS FAD-binding subunit: C0214_03500, C0214_06980, C0214_15695, C0214_20680; xanthine dehydrogenase YagT iron-sulfur-binding subunit: C0214_03495, C0214_06975, C0214_15690, C0214_20675.
7) Xanthine <=> Urate. Xanthine + NAD+ + H2O <=> Urate + NADH + H+ (R02103, EC 1.17.1.4). Catalysed by xanthine dehydrogenase YagR molybdenum-binding subunit: C0214_03505, C0214_05765, C0214_05825, C0214_06985, C0214_15700, C0214_20685; xanthine dehydrogenase YagS FAD-binding subunit: C0214_03500, C0214_06980, C0214_15695, C0214_20680; xanthine dehydrogenase YagT iron-sulfur-binding subunit: C0214_03495, C0214_06975, C0214_15690, C0214_20675.

Spirilloxanthin biosynthesis, bacteria, lycopene => spirilloxanthin (module M01039, complete in this genome):
1) Lycopene <=> 1-Hydroxy-1,2-dihydrolycopene. Lycopene + H2O <=> 1-Hydroxy-1,2-dihydrolycopene (R07519, EC 4.2.1.131). Catalysed by carotenoid 1,2-hydratase: C0214_15280.
2) 1-Hydroxy-1,2-dihydrolycopene <=> 3,4-Dehydrorhodopin. 1-Hydroxy-1,2-dihydrolycopene + Acceptor <=> 3,4-Dehydrorhodopin + Reduced acceptor (R07520, EC 1.3.99.27). Catalysed by 1-hydroxycarotenoid 3,4-desaturase: C0214_15285.
3) 3,4-Dehydrorhodopin <=> Anhydrorhodovibrin. 3,4-Dehydrorhodopin + S-Adenosyl-L-methionine <=> Anhydrorhodovibrin + S-Adenosyl-L-homocysteine (R07521, EC 2.1.1.210). Catalysed by demethylspheroidene O-methyltransferase: C0214_15295.
4) Anhydrorhodovibrin <=> Rhodovibrin. Anhydrorhodovibrin + H2O <=> Rhodovibrin (R07522, EC 4.2.1.131). Catalysed by carotenoid 1,2-hydratase: C0214_15280.
5) Rhodovibrin <=> Hydroxyspirilloxanthin (R07523, EC 1.3.99.27). Catalysed by 1-hydroxycarotenoid 3,4-desaturase: C0214_15285.
6) Hydroxyspirilloxanthin <=> Spirilloxanthin. Hydroxyspirilloxanthin + S-Adenosyl-L-methionine <=> Spirilloxanthin + S-Adenosyl-L-homocysteine (R07524, EC 2.1.1.210). Catalysed by demethylspheroidene O-methyltransferase: C0214_15295.

Guanine ribonucleotide biosynthesis, IMP => GDP,GTP (module M00050, complete in this genome):
1) IMP <=> Xanthosine 5'-phosphate. IMP + NAD+ + H2O <=> Xanthosine 5'-phosphate + NADH + H+ (R01130, EC 1.1.1.205). Catalysed by IMP dehydrogenase: C0214_16285.
2) Xanthosine 5'-phosphate <=> GMP. ATP + Xanthosine 5'-phosphate + Ammonia <=> AMP + Diphosphate + GMP (R01230, EC 6.3.5.2). Catalysed by GMP synthase (glutamine-hydrolysing): C0214_16245, C0214_18830. Alternatively: ATP + Xanthosine 5'-phosphate + L-Glutamine + H2O <=> AMP + Diphosphate + GMP + L-Glutamate (R01231, EC 6.3.5.2). Catalysed by GMP synthase (glutamine-hydrolysing): C0214_16245, C0214_18830.
3) GMP <=> GDP. ATP + GMP <=> ADP + GDP (R00332, EC 2.7.4.8). Catalysed by guanylate kinase: C0214_11395.
4) GDP <=> GTP. ATP + GDP <=> ADP + GTP (R00330, EC 2.7.4.6). Catalysed by nucleoside-diphosphate kinase: C0214_11465.

Pyrimidine ribonucleotide biosynthesis, UMP => UDP/UTP,CDP/CTP (module M00052, complete in this genome):
1) UMP <=> UDP. ATP + UMP <=> ADP + UDP (R00158, EC 2.7.4.22). Catalysed by uridylate kinase: C0214_11790.
2) UDP <=> UTP. ATP + UDP <=> ADP + UTP (R00156, EC 2.7.4.6). Catalysed by nucleoside-diphosphate kinase: C0214_11465.
3) UTP <=> CTP. ATP + UTP + Ammonia <=> ADP + Orthophosphate + CTP (R00571, EC 6.3.4.2). Catalysed by CTP synthase: C0214_25585. Alternatively: ATP + UTP + L-Glutamine + H2O <=> ADP + Orthophosphate + CTP + L-Glutamate (R00573, EC 6.3.4.2). Catalysed by CTP synthase: C0214_25585.
4) CTP <=> CDP. ATP + CDP <=> ADP + CTP (R00570, EC 2.7.4.6). Catalysed by nucleoside-diphosphate kinase: C0214_11465.

NAD biosynthesis, aspartate => quinolinate => NAD (module M00115, complete in this genome):
1) L-Aspartate <=> Iminoaspartate. L-Aspartate + Oxygen <=> Iminoaspartate + Hydrogen peroxide (R00481, EC 1.4.3.16). Catalysed by L-aspartate oxidase: C0214_14875.
2) Iminoaspartate <=> Quinolinate. Quinolinate + 2 H2O + Orthophosphate <=> Iminoaspartate + Glycerone phosphate (R04292, EC 2.5.1.72). Catalysed by quinolinate synthase: C0214_14870.
3) Quinolinate <=> Nicotinate D-ribonucleotide. Nicotinate D-ribonucleotide + Diphosphate + CO2 <=> Quinolinate + 5-Phospho-alpha-D-ribose 1-diphosphate (R03348, EC 2.4.2.19). Catalysed by nicotinate-nucleotide pyrophosphorylase (carboxylating): C0214_14880.
4) Nicotinate D-ribonucleotide <=> Deamino-NAD+. ATP + Nicotinate D-ribonucleotide <=> Diphosphate + Deamino-NAD+ (R03005, EC 2.7.7.18). Catalysed by nicotinate-nucleotide adenylyltransferase: C0214_15975.
5) Deamino-NAD+ <=> NAD+. ATP + Deamino-NAD+ + L-Glutamine + H2O <=> AMP + Diphosphate + NAD+ + L-Glutamate (R00257, EC 6.3.5.1). Catalysed by NAD+ synthase (glutamine-hydrolysing): C0214_22210.

Coenzyme A biosynthesis, pantothenate => CoA (module M00120, complete in this genome):
1) Pantothenate <=> D-4'-Phosphopantothenate. ATP + Pantothenate <=> ADP + D-4'-Phosphopantothenate (R03018, EC 2.7.1.33). Catalysed by type I pantothenate kinase: C0214_14420.
2) D-4'-Phosphopantothenate <=> (R)-4'-Phosphopantothenoyl-L-cysteine. CTP + D-4'-Phosphopantothenate + L-Cysteine <=> CMP + Diphosphate + (R)-4'-Phosphopantothenoyl-L-cysteine (R04231, EC 6.3.2.5). Catalysed by phosphopantothenoylcysteine decarboxylase / phosphopantothenate---cysteine ligase: coaBC (C0214_21645).
3) (R)-4'-Phosphopantothenoyl-L-cysteine <=> Pantetheine 4'-phosphate. (R)-4'-Phosphopantothenoyl-L-cysteine <=> Pantetheine 4'-phosphate + CO2 (R03269, EC 4.1.1.36). Catalysed by phosphopantothenoylcysteine decarboxylase / phosphopantothenate---cysteine ligase: coaBC.
4) Pantetheine 4'-phosphate <=> Dephospho-CoA. ATP + Pantetheine 4'-phosphate <=> Diphosphate + Dephospho-CoA (R03035, EC 2.7.7.3). Catalysed by pantetheine-phosphate adenylyltransferase: C0214_25125.
5) Dephospho-CoA <=> CoA. ATP + Dephospho-CoA <=> ADP + CoA (R00130, EC 2.7.1.24). Catalysed by dephospho-CoA kinase: C0214_08410.

Biotin biosynthesis, pimeloyl-ACP/CoA => biotin (module M00123, complete in this genome):
1) Pimeloyl-[acyl-carrier protein] <=> 8-Amino-7-oxononanoate. Pimeloyl-[acyl-carrier protein] + L-Alanine <=> 8-Amino-7-oxononanoate + Acyl-carrier protein + CO2 (R10124, EC 2.3.1.47). Catalysed by 8-amino-7-oxononanoate synthase: C0214_03600, C0214_10805.
2) New starting compound: Pimeloyl-CoA <=> 8-Amino-7-oxononanoate. Pimeloyl-CoA + L-Alanine <=> 8-Amino-7-oxononanoate + CoA + CO2 (R03210, EC 2.3.1.47). Catalysed by 8-amino-7-oxononanoate synthase: C0214_03600, C0214_10805.
3) 8-Amino-7-oxononanoate <=> 7,8-Diaminononanoate. S-Adenosyl-L-methionine + 8-Amino-7-oxononanoate <=> S-Adenosyl-4-methylthio-2-oxobutanoate + 7,8-Diaminononanoate (R03231, EC 2.6.1.62). Catalysed by adenosylmethionine---8-amino-7-oxononanoate aminotransferase: C0214_03575.
4) 7,8-Diaminononanoate <=> Dethiobiotin. ATP + 7,8-Diaminononanoate + CO2 <=> ADP + Orthophosphate + Dethiobiotin (R03182, EC 6.3.3.3). Catalysed by dethiobiotin synthetase: bioD (C0214_13085).
5) Dethiobiotin <=> Biotin. Dethiobiotin + Sulfur donor + 2 S-Adenosyl-L-methionine + 2 e- + 2 H+ <=> Biotin + 2 L-Methionine + 2 5'-Deoxyadenosine (R01078, EC 2.8.1.6). Catalysed by biotin synthase: bioB (C0214_22070).

Molybdenum cofactor biosynthesis, GTP => molybdenum cofactor (module M00880, complete in this genome):
1) GTP <=> (8S)-3',8-Cyclo-7,8-dihydroguanosine 5'-triphosphate. GTP + S-Adenosyl-L-methionine + Reduced acceptor <=> (8S)-3',8-Cyclo-7,8-dihydroguanosine 5'-triphosphate + 5'-Deoxyadenosine + L-Methionine + Acceptor (R09394, EC 4.1.99.22). Catalysed by GTP 3',8-cyclase: C0214_14905, C0214_20170.
2) (8S)-3',8-Cyclo-7,8-dihydroguanosine 5'-triphosphate <=> Precursor Z. (8S)-3',8-Cyclo-7,8-dihydroguanosine 5'-triphosphate + H2O <=> Precursor Z + Diphosphate (R11372, EC 4.6.1.17). Catalysed by cyclic pyranopterin monophosphate synthase: moaC (C0214_25640).
3) Precursor Z <=> Molybdopterin. Precursor Z + 2 Thiocarboxy-[sulfur-carrier protein] <=> Molybdopterin + 2 Sulfur-carrier protein (R09395, EC 2.8.1.12). Catalysed by molybdopterin synthase catalytic subunit: C0214_08500.
4) Molybdopterin <=> Adenylated molybdopterin. ATP + Molybdopterin <=> Diphosphate + Adenylated molybdopterin (R09726, EC 2.7.7.75). Catalysed by molybdopterin adenylyltransferase: moaB (C0214_04305).
5) Adenylated molybdopterin <=> Molybdoenzyme molybdenum cofactor. Adenylated molybdopterin + Molybdate <=> Molybdoenzyme molybdenum cofactor + AMP + H2O (R09735, EC 2.10.1.1). Catalysed by molybdopterin molybdotransferase: C0214_15840, C0214_15845, C0214_15855, C0214_25645.

Adenine ribonucleotide biosynthesis, IMP => ADP,ATP (module M00049, complete in this genome):
1) IMP <=> N6-(1,2-Dicarboxyethyl)-AMP. GTP + IMP + L-Aspartate <=> GDP + Orthophosphate + N6-(1,2-Dicarboxyethyl)-AMP (R01135, EC 6.3.4.4). Catalysed by adenylosuccinate synthase: C0214_04325.
2) N6-(1,2-Dicarboxyethyl)-AMP <=> AMP. N6-(1,2-Dicarboxyethyl)-AMP <=> Fumarate + AMP (R01083, EC 4.3.2.2). Catalysed by adenylosuccinate lyase: C0214_04310.
3) AMP <=> ADP. ATP + AMP <=> 2 ADP (R00127, EC 2.7.4.3). Catalysed by adenylate kinase: C0214_12305, C0214_23935.
4) ADP <=> ATP. ATP + NDP <=> ADP + Nucleoside triphosphate (R00331, EC 2.7.4.6). Catalysed by nucleoside-diphosphate kinase: C0214_11465.

C1-unit interconversion, prokaryotes (module M00140, complete in this genome):
1) Tetrahydrofolate <=> 5,10-Methylenetetrahydrofolate. Reaction R00945 (glyA), as in step 1 of module M00346.
2) 5,10-Methylenetetrahydrofolate <=> 5,10-Methenyltetrahydrofolate. 5,10-Methylenetetrahydrofolate + NADP+ <=> 5,10-Methenyltetrahydrofolate + NADPH (R01220, EC 1.5.1.5). Catalysed by methylenetetrahydrofolate/methylenetetrahydromethanopterin dehydrogenase (NADP+): C0214_10355.
3) 5,10-Methenyltetrahydrofolate <=> 10-Formyltetrahydrofolate. 5,10-Methenyltetrahydrofolate + H2O <=> 10-Formyltetrahydrofolate + H+ (R01655, EC 3.5.4.9). Catalysed by methenyltetrahydrofolate cyclohydrolase: C0214_10360.
4) 10-Formyltetrahydrofolate <=> Tetrahydrofolate. Tetrahydrofolate + Formate + ATP <=> ADP + Orthophosphate + 10-Formyltetrahydrofolate (R00943, EC 6.3.4.3). Catalysed by formate--tetrahydrofolate ligase: C0214_01800.

Entner-Doudoroff pathway, glucose-6P => glyceraldehyde-3P + pyruvate (module M00008, complete in this genome):
1) beta-D-Glucose 6-phosphate <=> D-Glucono-1,5-lactone 6-phosphate. Reaction R02736 (zwf, C0214_14265), as in step 1 of module M00004.
2) D-Glucono-1,5-lactone 6-phosphate <=> 6-Phospho-D-gluconate. Reaction R02035 (pgl), as in step 2 of module M00004.
3) 6-Phospho-D-gluconate <=> 2-Dehydro-3-deoxy-6-phospho-D-gluconate. 6-Phospho-D-gluconate <=> 2-Dehydro-3-deoxy-6-phospho-D-gluconate + H2O (R02036, EC 4.2.1.12). Catalysed by phosphogluconate dehydratase: C0214_11445.
4) 2-Dehydro-3-deoxy-6-phospho-D-gluconate <=> D-Glyceraldehyde 3-phosphate + Pyruvate (R05605, EC 4.1.2.14). Catalysed by 2-dehydro-3-deoxyphosphogluconate aldolase / (4S)-4-hydroxy-2-oxoglutarate aldolase: C0214_11440.

Assimilatory sulfate reduction, sulfate => H2S (module M00176, complete in this genome):
1) Sulfate <=> Adenylyl sulfate. ATP + Sulfate <=> Diphosphate + Adenylyl sulfate (R00529, EC 2.7.7.4). Catalysed by sulfate adenylyltransferase subunit 1: C0214_12605; sulfate adenylyltransferase subunit 2: C0214_12610.
2) Adenylyl sulfate <=> 3'-Phosphoadenylyl sulfate. ATP + Adenylyl sulfate <=> ADP + 3'-Phosphoadenylyl sulfate (R00509, EC 2.7.1.25). Catalysed by adenylylsulfate kinase: cysC (C0214_15685).
3) 3'-Phosphoadenylyl sulfate <=> Sulfite. Thioredoxin + 3'-Phosphoadenylyl sulfate <=> Thioredoxin disulfide + Sulfite + Adenosine 3',5'-bisphosphate (R02021, EC 1.8.4.8). Catalysed by phosphoadenosine phosphosulfate reductase: C0214_12615.
4) Sulfite <=> Hydrogen sulfide. Hydrogen sulfide + 3 NADP+ + 3 H2O <=> Sulfite + 3 NADPH + 3 H+ (R00858, EC 1.8.1.2). Catalysed by sulfite reductase (NADPH) flavoprotein alpha-component: C0214_12625, C0214_24740; sulfite reductase (NADPH) hemoprotein beta-component: C0214_12630.

Glycine cleavage system (module M00621, complete in this genome):
1) Glycine + Lipoylprotein <=> [Protein]-S8-aminomethyldihydrolipoyllysine + CO2 (R03425, EC 1.4.4.2). Catalysed by glycine cleavage system P protein (glycine dehydrogenase): gcvP (C0214_03580).
2) [Protein]-S8-aminomethyldihydrolipoyllysine + Tetrahydrofolate <=> Dihydrolipoylprotein + 5,10-Methylenetetrahydrofolate + Ammonia (R04125, EC 2.1.2.10). Catalysed by glycine cleavage system T protein (aminomethyltransferase): C0214_03590, C0214_27050.
3) Dihydrolipoylprotein <=> Lipoylprotein. Dihydrolipoylprotein + NAD+ <=> Lipoylprotein + NADH + H+ (R03815, EC 1.8.1.4). Catalysed by dihydrolipoyl dehydrogenase: C0214_09585, lpdA, C0214_22415.
